One subsystem of Photobacterium_sp_A22_bc66_testmultiplegenomes (TheMEMOLab/SalmonMicrobialGenomeAtlas_SMGA), a genome-scale metabolic model of an organism or community that the file does not name: 10 reactions and 20 genes.

- Acetoacetate + ATP + CoA -> Acetoacetyl-CoA + AMP + Diphosphate in the cytosol. Acetoacetyl Coenzyme A:Acetate Coa-Transferase (EC 6.2.1.16), encoded by (Photobacterium_sp._A22_bc66__testmultiplegenomes.RAST.CDS.2705 or Photobacterium_sp._A22_bc66__testmultiplegenomes.RAST.CDS.2958 or Photobacterium_sp._A22_bc66__testmultiplegenomes.RAST.CDS.4414 or Photobacterium_sp._A22_bc66__testmultiplegenomes.RAST.CDS.2294 or Photobacterium_sp._A22_bc66__testmultiplegenomes.RAST.CDS.5184 or Photobacterium_sp._A22_bc66__testmultiplegenomes.RAST.CDS.2706 or Photobacterium_sp._A22_bc66__testmultiplegenomes.RAST.CDS.18) or (Photobacterium_sp._A22_bc66__testmultiplegenomes.RAST.CDS.5334 or Photobacterium_sp._A22_bc66__testmultiplegenomes.RAST.CDS.5335).
- ATP + CoA + Propionate -> ADP + phosphate + Propanoyl-CoA in the cytosol. Acetate Coenzyme A Ligase (ADP-Forming) (EC 6.2.1.13), encoded by Photobacterium_sp._A22_bc66__testmultiplegenomes.RAST.CDS.4471 or Photobacterium_sp._A22_bc66__testmultiplegenomes.RAST.CDS.4472.
- H+ + NADPH + acryloyl-CoA(4-) <-> NADP+ + Propanoyl-CoA in the cytosol. Acylyl-CoA reductase, encoded by Photobacterium_sp._A22_bc66__testmultiplegenomes.RAST.CDS.397.
- H2O + Oxaloacetate + Propanoyl-CoA -> 2-methylcitrate(3-) + CoA + H+ in the cytosol. 2-Methylcitrate Synthase (EC 2.3.3.5), encoded by Photobacterium_sp._A22_bc66__testmultiplegenomes.RAST.CDS.4474 or Photobacterium_sp._A22_bc66__testmultiplegenomes.RAST.CDS.2767.
- 2-methylcitrate(3-) -> (Z)-but-2-ene-1,2,3-tricarboxylate + H2O in the cytosol. 2-methylcitrate dehydratase (EC 4.2.1.79), encoded by Photobacterium_sp._A22_bc66__testmultiplegenomes.RAST.CDS.4473.
- (Z)-but-2-ene-1,2,3-tricarboxylate + H2O <-> (2S,3R)-3-hydroxybutane-1,2,3-tricarboxylate in the cytosol. 2-Methylisocitrate Dehydratase (EC 4.2.1.99), encoded by Photobacterium_sp._A22_bc66__testmultiplegenomes.RAST.CDS.811 or Photobacterium_sp._A22_bc66__testmultiplegenomes.RAST.CDS.812.
- (2S,3R)-3-hydroxybutane-1,2,3-tricarboxylate <-> Pyruvate + Succinate in the cytosol. methylisocitrate lyase (EC 4.1.3.30), encoded by Photobacterium_sp._A22_bc66__testmultiplegenomes.RAST.CDS.4475.
- phosphate + Propanoyl-CoA -> CoA + Propanoyl phosphate in the cytosol. Phosphate acetyltransferase (EC 2.3.1.222, 2.3.1.8), encoded by Photobacterium_sp._A22_bc66__testmultiplegenomes.RAST.CDS.1136.
- ATP + CoA + Propionate -> AMP + Propanoyl-CoA + Diphosphate in the cytosol. Acetyl Coenzyme A Synthase (Propionate) (EC 6.2.1.17), encoded by Photobacterium_sp._A22_bc66__testmultiplegenomes.RAST.CDS.4471 or Photobacterium_sp._A22_bc66__testmultiplegenomes.RAST.CDS.4472.
- 2-Oxobutanoate + CoA -> Formate + Propanoyl-CoA in the cytosol. 2-Oxobutanoate formate lyase (EC 2.3.1, 2.3.1.54), encoded by Photobacterium_sp._A22_bc66__testmultiplegenomes.RAST.CDS.1169.

Genes: Photobacterium_sp._A22_bc66__testmultiplegenomes.RAST.CDS.2705, Photobacterium_sp._A22_bc66__testmultiplegenomes.RAST.CDS.2958, Photobacterium_sp._A22_bc66__testmultiplegenomes.RAST.CDS.4414, Photobacterium_sp._A22_bc66__testmultiplegenomes.RAST.CDS.2294, Photobacterium_sp._A22_bc66__testmultiplegenomes.RAST.CDS.5184, Photobacterium_sp._A22_bc66__testmultiplegenomes.RAST.CDS.2706, Photobacterium_sp._A22_bc66__testmultiplegenomes.RAST.CDS.18, Photobacterium_sp._A22_bc66__testmultiplegenomes.RAST.CDS.5334, Photobacterium_sp._A22_bc66__testmultiplegenomes.RAST.CDS.5335, Photobacterium_sp._A22_bc66__testmultiplegenomes.RAST.CDS.4471, Photobacterium_sp._A22_bc66__testmultiplegenomes.RAST.CDS.4472, Photobacterium_sp._A22_bc66__testmultiplegenomes.RAST.CDS.397, Photobacterium_sp._A22_bc66__testmultiplegenomes.RAST.CDS.4473, Photobacterium_sp._A22_bc66__testmultiplegenomes.RAST.CDS.4475, Photobacterium_sp._A22_bc66__testmultiplegenomes.RAST.CDS.4474, Photobacterium_sp._A22_bc66__testmultiplegenomes.RAST.CDS.2767, Photobacterium_sp._A22_bc66__testmultiplegenomes.RAST.CDS.811, Photobacterium_sp._A22_bc66__testmultiplegenomes.RAST.CDS.812, Photobacterium_sp._A22_bc66__testmultiplegenomes.RAST.CDS.1169, Photobacterium_sp._A22_bc66__testmultiplegenomes.RAST.CDS.1136

Subsystem: Propanoate metabolism